One subsystem of bin3.fa_assembly.RAST.mdl (vicru93/Community-scale-metabolic-modelling-in-AD), a genome-scale metabolic model of an organism or community that the file does not name: 10 reactions and 22 genes.
The model file names no subsystems; reactions are grouped by the subsystem or pathway that their identifiers have in BiGG, VMH, KEGG or MetaCyc, so a group may be only a fragment of its pathway.

reaction | equation | compartment | EC | gene rule | PMID
Transport of succinate, extracellular | Succinate [extracellular space] + H+ [extracellular space] ⇌ Succinate [cytosol] + H+ [cytosol] | several | 2.A.56.-.- | bin3.fa_assembly.RAST.CDS.1910_mRNA and bin3.fa_assembly.RAST.CDS.3206 and bin3.fa_assembly.RAST.CDS.1910 and bin3.fa_assembly.RAST.CDS.3206_mRNA | -
Ammonia transport via diffusion | NH3 [extracellular space] ⇌ NH3 [cytosol] | several | - | bin3.fa_assembly.RAST.CDS.3305 and bin3.fa_assembly.RAST.CDS.3305_mRNA and bin3.fa_assembly.RAST.CDS.3630_mRNA and bin3.fa_assembly.RAST.CDS.3630 | -
potassium irreversible transport via proton symporter | H+ [extracellular space] + K+ [extracellular space] ⇌ H+ [cytosol] + K+ [cytosol] | several | 2.A.37.-.- | (bin3.fa_assembly.RAST.CDS.2864_mRNA and bin3.fa_assembly.RAST.CDS.2861_mRNA and bin3.fa_assembly.RAST.CDS.2861 and bin3.fa_assembly.RAST.CDS.2864) or (bin3.fa_assembly.RAST.CDS.2860 and bin3.fa_assembly.RAST.CDS.2860_mRNA and bin3.fa_assembly.RAST.CDS.2863_mRNA and bin3.fa_assembly.RAST.CDS.2863) | -
acetate reversible transport via proton symport | Acetate [extracellular space] + H+ [extracellular space] ⇌ Acetate [cytosol] + H+ [cytosol] | several | 2.A.1.13.- | bin3.fa_assembly.RAST.CDS.1910_mRNA and bin3.fa_assembly.RAST.CDS.3206 and bin3.fa_assembly.RAST.CDS.1910 and bin3.fa_assembly.RAST.CDS.3206_mRNA | -
Cobalt-ABC transport | H2O [cytosol] + ATP [cytosol] + Co2+ [extracellular space] → ADP [cytosol] + Phosphate [cytosol] + H+ [cytosol] + Co2+ [cytosol] | several | - | bin3.fa_assembly.RAST.CDS.1582_mRNA and bin3.fa_assembly.RAST.CDS.1583_mRNA and bin3.fa_assembly.RAST.CDS.1584 and bin3.fa_assembly.RAST.CDS.1583 and bin3.fa_assembly.RAST.CDS.1582 and bin3.fa_assembly.RAST.CDS.1584_mRNA | -
Nitrogen exchange, diffusion | N2 [extracellular space] → N2 [cytosol] | several | - | - | -
Methanol diffusion | Methanol [extracellular space] ⇌ Methanol [cytosol] | several | - | - | -
ethanol transport via diffusion (extracellular to periplasm) | Ethanol [cytosol] ⇌ Ethanol [extracellular space] | several | - | - | -
sulfite transport via diffusion (extracellular to periplasm) | Sulfite [cytosol] ⇌ Sulfite [extracellular space] | several | - | - | -
S-adenosylmethionine permease SAM3 | S-Adenosyl-L-methionine [extracellular space] + H+ [extracellular space] → S-Adenosyl-L-methionine [cytosol] + H+ [cytosol] | several | - | - | -

Subsystem: Transport, extracellular